Pathway: Phenylalanine, tyrosine and tryptophan biosynthesis - Salmonella enterica subsp. enterica serovar Typhimurium D23580
KEGG pathway sev00400
Organism: Salmonella enterica subsp. enterica serovar Typhimurium D23580 (Prokaryotes > Bacteria > Enterobacteria > Salmonella)
The steps and any description are KEGG's general ones. This genome's genes are matched to them by orthology.
Only part of this genome's gene assignments is listed here.
Class: Metabolism > Amino acid metabolism

Shikimate pathway, phosphoenolpyruvate + erythrose-4P => chorismate (module M00022, complete in this genome)
1) Phosphoenolpyruvate + D-Erythrose 4-phosphate => 2-Dehydro-3-deoxy-D-arabino-heptonate 7-phosphate. Phosphoenolpyruvate + D-Erythrose 4-phosphate + H2O <=> 2-Dehydro-3-deoxy-D-arabino-heptonate 7-phosphate + Orthophosphate (R01826, EC 2.5.1.54). Catalysed by 3-deoxy-7-phosphoheptulonate synthase: STMMW_08121, STMMW_13541, STMMW_26841.
2) 2-Dehydro-3-deoxy-D-arabino-heptonate 7-phosphate => 3-Dehydroquinate. 2-Dehydro-3-deoxy-D-arabino-heptonate 7-phosphate <=> 3-Dehydroquinate + Orthophosphate (R03083, EC 4.2.3.4). Catalysed by 3-dehydroquinate synthase: STMMW_34761.
3) 3-Dehydroquinate <=> 3-Dehydroshikimate. 3-Dehydroquinate <=> 3-Dehydroshikimate + H2O (R03084, EC 4.2.1.10). Catalysed by 3-dehydroquinate dehydratase I: STMMW_13651.
4) 3-Dehydroshikimate <=> Shikimate. Shikimate + NADP+ <=> 3-Dehydroshikimate + NADPH + H+ (R02413, EC 1.1.1.25, 1.1.1.282). Catalysed by shikimate dehydrogenase: STMMW_33941; quinate/shikimate dehydrogenase: STMMW_13661.
5) Shikimate => Shikimate 3-phosphate. ATP + Shikimate <=> ADP + Shikimate 3-phosphate (R02412, EC 2.7.1.71). Catalysed by shikimate kinase: STMMW_04581, STMMW_34771.
6) Shikimate 3-phosphate <=> 5-O-(1-Carboxyvinyl)-3-phosphoshikimate. Phosphoenolpyruvate + Shikimate 3-phosphate <=> Orthophosphate + 5-O-(1-Carboxyvinyl)-3-phosphoshikimate (R03460, EC 2.5.1.19). Catalysed by 3-phosphoshikimate 1-carboxyvinyltransferase: STMMW_09891.
7) 5-O-(1-Carboxyvinyl)-3-phosphoshikimate => Chorismate. 5-O-(1-Carboxyvinyl)-3-phosphoshikimate <=> Chorismate + Orthophosphate (R01714, EC 4.2.3.5). Catalysed by chorismate synthase: STMMW_24061.

Tryptophan biosynthesis, chorismate => tryptophan (module M00023, complete in this genome)
1) Chorismate => Anthranilate. Chorismate + Ammonia <=> Anthranilate + Pyruvate + H2O (R00985, EC 4.1.3.27). Catalysed by anthranilate synthase component I: STMMW_17181; anthranilate synthase/phosphoribosyltransferase: STMMW_17191. Alternatively: Chorismate + L-Glutamine <=> Anthranilate + Pyruvate + L-Glutamate (R00986, EC 4.1.3.27). Catalysed by anthranilate synthase component I: STMMW_17181; anthranilate synthase/phosphoribosyltransferase: STMMW_17191.
2) Anthranilate <=> N-(5-Phospho-D-ribosyl)anthranilate. N-(5-Phospho-D-ribosyl)anthranilate + Diphosphate <=> Anthranilate + 5-Phospho-alpha-D-ribose 1-diphosphate (R01073, EC 2.4.2.18). Catalysed by anthranilate synthase/phosphoribosyltransferase: STMMW_17191.
3) N-(5-Phospho-D-ribosyl)anthranilate <=> 1-(2-Carboxyphenylamino)-1-deoxy-D-ribulose 5-phosphate (R03509, EC 5.3.1.24). Catalysed by indole-3-glycerol phosphate synthase / phosphoribosylanthranilate isomerase: STMMW_17201.
4) 1-(2-Carboxyphenylamino)-1-deoxy-D-ribulose 5-phosphate <=> Indoleglycerol phosphate. 1-(2-Carboxyphenylamino)-1-deoxy-D-ribulose 5-phosphate <=> Indoleglycerol phosphate + CO2 + H2O (R03508, EC 4.1.1.48). Catalysed by indole-3-glycerol phosphate synthase / phosphoribosylanthranilate isomerase: STMMW_17201.
5) Indoleglycerol phosphate <=> L-Tryptophan. L-Serine + Indoleglycerol phosphate <=> L-Tryptophan + D-Glyceraldehyde 3-phosphate + H2O (R02722, EC 4.2.1.20). Catalysed by tryptophan synthase alpha chain: STMMW_17221; tryptophan synthase beta chain: STMMW_17211.

Phenylalanine biosynthesis, chorismate => phenylpyruvate => phenylalanine (module M00024, complete in this genome)
1) Chorismate <=> Prephenate (R01715, EC 5.4.99.5). Catalysed by chorismate mutase: STMMW_12751; chorismate mutase / prephenate dehydratase: STMMW_26811; chorismate mutase / prephenate dehydrogenase: STMMW_26831.
2) Prephenate => Phenylpyruvate. Prephenate <=> Phenylpyruvate + H2O + CO2 (R01373, EC 4.2.1.51). Catalysed by chorismate mutase / prephenate dehydratase: STMMW_26811.
3) Phenylpyruvate <=> L-Phenylalanine. L-Phenylalanine + 2-Oxoglutarate <=> Phenylpyruvate + L-Glutamate (R00694, EC 2.6.1.1, 2.6.1.57, 2.6.1.9). Catalysed by aspartate aminotransferase: STMMW_10091; histidinol-phosphate aminotransferase: STMMW_21041; aromatic-amino-acid transaminase: STMMW_41981.

Tyrosine biosynthesis, chorismate => HPP => tyrosine (module M00025, complete in this genome)
1) Chorismate <=> Prephenate. Reaction R01715 (STMMW_12751, STMMW_26811, STMMW_26831), as in step 1 of module M00024.
2) Prephenate <=> 3-(4-Hydroxyphenyl)pyruvate. Prephenate + NAD+ <=> 3-(4-Hydroxyphenyl)pyruvate + CO2 + NADH + H+ (R01728, EC 1.3.1.12). Catalysed by chorismate mutase / prephenate dehydrogenase: STMMW_26831.
3) 3-(4-Hydroxyphenyl)pyruvate <=> L-Tyrosine. L-Tyrosine + 2-Oxoglutarate <=> 3-(4-Hydroxyphenyl)pyruvate + L-Glutamate (R00734, EC 2.6.1.1, 2.6.1.57, 2.6.1.9). Catalysed by aspartate aminotransferase: STMMW_10091; histidinol-phosphate aminotransferase: STMMW_21041; aromatic-amino-acid transaminase: STMMW_41981.

Further reactions
- Prephenate => L-Arogenate. Oxaloacetate + L-Arogenate <=> L-Aspartate + Prephenate (R01731, EC 2.6.1.57). Catalysed by aromatic-amino-acid transaminase: STMMW_41981.
- L-Arogenate => L-Phenylalanine. L-Arogenate <=> L-Phenylalanine + H2O + CO2 (R00691, EC 4.2.1.51). Catalysed by chorismate mutase / prephenate dehydratase: STMMW_26811.
- Shikimate <=> 3-Dehydroshikimate. Shikimate + NAD+ <=> 3-Dehydroshikimate + NADH + H+ (R06847, EC 1.1.1.282). Catalysed by quinate/shikimate dehydrogenase: STMMW_13661.
- Indoleglycerol phosphate <=> Indole. Indoleglycerol phosphate <=> Indole + D-Glyceraldehyde 3-phosphate (R02340, EC 4.2.1.20). Catalysed by tryptophan synthase alpha chain: STMMW_17221; tryptophan synthase beta chain: STMMW_17211.
- Indole => L-Tryptophan. L-Serine + Indole <=> L-Tryptophan + H2O (R00674, EC 4.2.1.20). Catalysed by tryptophan synthase alpha chain: STMMW_17221; tryptophan synthase beta chain: STMMW_17211.
- Quinate <=> 3-Dehydroquinate. Quinate + NAD+ <=> 3-Dehydroquinate + NADH + H+ (R01872, EC 1.1.1.282). Catalysed by quinate/shikimate dehydrogenase: STMMW_13661.
- Quinate <=> 3-Dehydroquinate. Quinate + NADP+ <=> 3-Dehydroquinate + NADPH + H+ (R06846, EC 1.1.1.282). Catalysed by quinate/shikimate dehydrogenase: STMMW_13661.

Modules complete in this genome
- Shikimate pathway, phosphoenolpyruvate + erythrose-4P => chorismate (M00022)
- Tryptophan biosynthesis, chorismate => tryptophan (M00023)
- Phenylalanine biosynthesis, chorismate => phenylpyruvate => phenylalanine (M00024)
- Tyrosine biosynthesis, chorismate => HPP => tyrosine (M00025)
